SRR9222232.asm1 (Gibbons-Lab/2021_microbiome_course_data): Carbohydrates and related molecules
Organism: an organism or community that the file does not name
17 reactions and 10 genes.
The model file names no subsystems; reactions are grouped by the subsystem or pathway that their identifiers have in BiGG, VMH, KEGG or MetaCyc, so a group may be only a fragment of its pathway.

1. Aldehyde dehydrogenase  propanal  NAD (ALDD3)
   H2O + NAD+ + Propanal => 2 H+ + NADH + Propionate (n-C3:0)  (cytosol)
   Genes: k79_121_63

2. Aldehyde dehydrogenase  aminoacetaldehyde  NAD (ALDD31_1)
   Aminoacetaldehyde C2H5NO + H2O + NAD+ => Glycine + 2 H+ + NADH  (cytosol)
   Genes: k79_121_63

3. Aldehyde dehydrogenase  methylmalonate semialdehyde  NAD (ALDD4x)
   H2O + S Methylmalonate semialdehyde + NAD+ => 2 H+ + Methylmalonate + NADH  (cytosol)
   Genes: k79_121_63

4. Aldehyde dehydrogenase  hexanal  NAD (ALDD6), EC 1.2.1.3, 1.2.1.36, 1.2.1.48, 1.2.1.5
   H2O + Hexanal + NAD+ => 2 H+ + Hexanoate (n-C6:0) + NADH  (cytosol)
   Genes: k79_121_63

5. Arabinose reductase (ARABRr), EC 1.1.1.2, 1.1.1.21
   L-Arabinose + H+ + NADPH <=> L Arabinitol + NADP+  (cytosol)
   Genes: k79_70_102

6. Beta glucosidase  cellobiose (BG_CELLB), EC 3.2.1.21, 3.2.1.74
   Cellobiose + H2O => 2 D-Glucose  (extracellular space)
   Genes: k79_140_72 or k79_70_105

7. Beta glucosidase  methyl alpha D glucoside (BG_MADG), EC 3.2.1.21
   H2O + Alpha Methyl D glucoside => D-Glucose + Methanol  (extracellular space)
   Genes: k79_140_72

8. Beta glucosidase (BG_MBDG), EC 3.2.1.21
   H2O + Beta Methylglucoside => D-Glucose + Methanol  (extracellular space)
   Genes: k79_140_72

9. Galactarate dehydratase (GALCTD_1), EC 4.2.1.42
   D Galactarate => 5 Dehydro 4 deoxy D glucarate + H2O  (cytosol)
   Genes: k79_124_48

10. 5 dehydro 4 deoxyglucarate dehydratase (D4DGCD)
   5 Dehydro 4 deoxy D glucarate + H+ => 2 5 Dioxopentanoate + CO2 + H2O  (cytosol)
   Genes: k79_93_27

11. 5 dehydro 4 deoxyglucarate aldolase (GLCRAL_1), EC 4.1.2.20
   5 Dehydro 4 deoxy D glucarate => 2 Hydroxy 3 oxopropanoate + Pyruvate  (cytosol)

12. 2 hydroxy 3 oxopropionate reductase  NAD (HOXPRx), EC 1.1.1.60
   (R)-Glycerate + NAD+ <=> 2 Hydroxy 3 oxopropanoate + H+ + NADH  (cytosol)
   Genes: k79_93_69

13. Glucarate dehydratase (GLCRD_1), EC 4.2.1.40
   D-Glucarate => 5 Dehydro 4 deoxy D glucarate + H2O  (cytosol)

14. Inositol catabolic reactions  lumped (INSCR)
   2-Inosose + ATP => ADP + Dihydroxyacetone phosphate + 2 H+ + Malonate semialdehyde  (cytosol)
   Genes: k79_127_23

15. Methyl cis aconitase (MCA)
   2-Methylcitrate <=> Methylisocitrate  (cytosol)

16. Maltodextrin glucosidase  dextrin (MLTG6)
   Dextrin + 2 H2O => 2 D-Glucose  (cytosol)
   Genes: k79_83_27

17. Salicin 6 phosphate glucohydrolase (S6PG), EC 3.2.1.86
   H2O + Salicin 6-phosphate => 2 Hydroxymethyl phenol + D-Glucose 6-phosphate  (cytosol)
   Genes: k79_120_28 or k79_70_105 or (k79_120_28 and k79_70_105)